AGORA2 Leptotrichia goodfellowii DSM 19756: Glutamate metabolism
Organism: Leptotrichia goodfellowii DSM 19756
3 reactions and 3 genes.
Reactions are grouped by the subsystem they have in other AGORA2 strains.

1. glutamate racemase (GLUR), EC 5.1.1.3
   D-Glutamate ⇌ L-glutamate  (cytoplasm)
   Genes: LEPGO_RS0101180

2. Glutamine Synthetase (GLNS), EC 6.3.1.2
   ATP + L-glutamate + Ammonium → ADP + L-glutamine + H+ + phosphate  (cytoplasm)
   Genes: LEPGO_RS0104705

3. glutamate dehydrogenase (NAD) (GLUDxi), EC 1.4.1.4
   L-glutamate + H2O + NAD+ → 2-Oxoglutarate + H+ + NADH + Ammonium  (cytoplasm)
   Genes: LEPGO_RS0104490

Genes: LEPGO_RS0104705, LEPGO_RS0104490, LEPGO_RS0101180